AGORA2 Salmonella enterica subsp enterica serovar Enteritidis str 17927: Sulfur metabolism
Organism: Salmonella enterica subsp enterica serovar Enteritidis str 17927
13 reactions and 21 genes.

reaction | equation | compartment | EC | gene rule | PMID
S-Alkyl-L-cysteine S-oxide alkyl-sulfenate-lyase | S-Alkyl-L-cysteine S-oxide <-> 2-aminoacrylic acid + Alkyl sulfenate | cytosol | - | WP_000130274.1 or SEEE7927_RS36955 | -
Adenosine phosphosulfate reductase (Menaquinol) | Menaquinol 8 + Phosphoadenosine phosphosulfate -> 2 H+ + Menaquinone 8 + adenosine 3,5-bismonophosphate(4-) + Sulfite | cytosol | 1.8.4.8 | 984212.3.2447_12.peg | -
3-Phosphoadenylylsulfate:triglucosyl-1-O-alkyl-2-O-acylglycerol 6-sulfotransferase | alpha-D-Glucosyl-1,6-alpha-D-glucosyl-1,6-alpha-D-glucosyl-1,3-1-O- alkyl-2-O-acylglycerol + Phosphoadenosine phosphosulfate <-> 6-Sulfo-alpha-D-glucosyl-1,6-alpha-D-glucosyl-1,6-alpha-D-glucosyl- 1,3-1-O-alkyl-2-O-acylglycerol + H+ + adenosine 3,5-bismonophosphate(4-) | cytosol | - | WP_000899631.1 or WP_000460259.1 | -
sulfite reductase (NADPH2) | 5 H+ + 3 NADPH + Sulfite -> 3 H2O + Hydrogen sulfide + 3 NADP+ | cytosol | 1.8.1.2 | 984212.3.2448_14.peg or 984212.3.2449_15.peg | -
Thiosulfate thiol sulfurtransferase | 2 Reduced glutathione + thiosulfate(2-) <-> Oxidized glutathione + Hydrogen sulfide + Sulfite | cytosol | - | WP_000143859.1 | -
Thiosulfate Sulfurtransferase | hydrogen cyanide + thiosulfate(2-) <-> H+ + Sulfite + thiocyanate | cytosol | 2.8.1.1 | SEEE7927_RS31740 | -
thiol-containing-reductant:hydroperoxide oxidoreductase | 2 Aryl thiol + Hydroperoxide <-> H2O + alcohol + Oxidized thiol-containing reductant (R-S-S-R) | cytosol | - | WP_001068686.1 or WP_000152297.1 | -
2-mercaptoethanesulfonate,acetoacetate:NADP+ oxidoreductase | Acetoacetate + Coenzyme M + NADP+ <-> CO2 + NADPH + 2-(2-Oxopropylthio)ethanesulfonate | cytosol | - | WP_000537407.1 | -
S-Methyl-3-phospho-1-thio-D-glycerate phosphohydrolase | H2O + S-Methyl-3-phospho-1-thio-D-glycerate <-> H+ + S-Methyl-1-thio-D-glycerate + phosphate | cytosol | - | WP_000359649.1 or SEEE7927_RS31950 | -
Sulfoacetaldehyde acetyltransferase | phosphate + Sulfoacetaldehyde -> Acetyl phosphate + H+ + Sulfite | cytosol | 2.3.3.15 | SEEE7927_RS38885 or WP_000132748.1 | -
Sulfate adenyltransferase | ATP + GTP + H2O + sulfate -> 5-adenylyl sulfate(2-) + GDP + phosphate + Diphosphate | cytosol | 2.7.7.4 | SEEE7927_RS35800 and (WP_000372384.1 or SEEE7927_RS35805) | -
AMP,sulfite:thioredoxin-disulfide oxidoreductase(adenosine-5-phosphosulfate-forming) | H2O + Phosphoadenosine phosphosulfate + Reduced thioredoxin -> AMP + 2 H+ + phosphate + Sulfite + Oxidized thioredoxin | cytosol | 1.8.4.10 | SEEE7927_RS35860 and unknown gene | -
Thioredoxin reductase (EC 1.8.1.9) | H+ + NADPH + Oxidized thioredoxin <-> NADP+ + Reduced thioredoxin | cytosol | 1.8.1.9 | SEEE7927_RS27455 | -